Biosynthesis of secondary metabolites - Streptococcus suis BM407 (serotype 2) (part 1 of 2)
KEGG pathway ssb01110
Organism: Streptococcus suis BM407 (serotype 2) (Prokaryotes > Bacteria > Bacilli > Streptococcus)
Derived from the reference map by orthology, which does not show that the pathway is active here.
Only part of this genome's gene assignments is listed here.
Class: Pathway map

Valine/isoleucine biosynthesis, pyruvate => valine / 2-oxobutanoate => isoleucine (module M00019, complete in this genome):
1. Pyruvate <=> (S)-2-Acetolactate. (S)-2-Acetolactate + CO2 <=> 2 Pyruvate (R00226, EC 2.2.1.6). Catalysed by acetolactate synthase I/II/III large subunit: alsS (SSUBM407_1754); acetolactate synthase I/III small subunit: ilvH (SSUBM407_1753).
2. (S)-2-Acetolactate <=> 3-Hydroxy-3-methyl-2-oxobutanoic acid (R05071, EC 1.1.1.86). Catalysed by ketol-acid reductoisomerase: ilvC (SSUBM407_1752).
3. 3-Hydroxy-3-methyl-2-oxobutanoic acid <=> (R)-2,3-Dihydroxy-3-methylbutanoate. (R)-2,3-Dihydroxy-3-methylbutanoate + NADP+ <=> 3-Hydroxy-3-methyl-2-oxobutanoic acid + NADPH + H+ (R04440, EC 1.1.1.86). Catalysed by ketol-acid reductoisomerase: ilvC.
- Alternative to steps 2-3: (S)-2-Acetolactate => (R)-2,3-Dihydroxy-3-methylbutanoate. (R)-2,3-Dihydroxy-3-methylbutanoate + NADP+ <=> (S)-2-Acetolactate + NADPH + H+ (R04439, EC 1.1.1.86). Catalysed by ketol-acid reductoisomerase: ilvC.
4. (R)-2,3-Dihydroxy-3-methylbutanoate <=> 3-Methyl-2-oxobutanoic acid. (R)-2,3-Dihydroxy-3-methylbutanoate <=> 3-Methyl-2-oxobutanoic acid + H2O (R04441, EC 4.2.1.9). Catalysed by dihydroxy-acid dehydratase: ilvD (SSUBM407_1758).
5. 3-Methyl-2-oxobutanoic acid <=> L-Valine. L-Valine + 2-Oxoglutarate <=> 3-Methyl-2-oxobutanoic acid + L-Glutamate (R01214, EC 2.6.1.42). Catalysed by branched-chain amino acid aminotransferase: SSUBM407_1115.
6. New starting compound: 2-Oxobutanoate <=> (S)-2-Aceto-2-hydroxybutanoate. Pyruvate + 2-Oxobutanoate <=> (S)-2-Aceto-2-hydroxybutanoate + CO2 (R08648, EC 2.2.1.6). Catalysed by acetolactate synthase I/II/III large subunit: alsS; acetolactate synthase I/III small subunit: ilvH.
7. (S)-2-Aceto-2-hydroxybutanoate <=> (R)-3-Hydroxy-3-methyl-2-oxopentanoate (R05069, EC 1.1.1.86). Catalysed by ketol-acid reductoisomerase: ilvC.
8. (R)-3-Hydroxy-3-methyl-2-oxopentanoate <=> (R)-2,3-Dihydroxy-3-methylpentanoate. (R)-2,3-Dihydroxy-3-methylpentanoate + NADP+ <=> (R)-3-Hydroxy-3-methyl-2-oxopentanoate + NADPH + H+ (R05068, EC 1.1.1.86). Catalysed by ketol-acid reductoisomerase: ilvC.
9. (R)-2,3-Dihydroxy-3-methylpentanoate <=> (S)-3-Methyl-2-oxopentanoic acid. (R)-2,3-Dihydroxy-3-methylpentanoate <=> (S)-3-Methyl-2-oxopentanoic acid + H2O (R05070, EC 4.2.1.9). Catalysed by dihydroxy-acid dehydratase: ilvD.
10. (S)-3-Methyl-2-oxopentanoic acid <=> L-Isoleucine. L-Isoleucine + 2-Oxoglutarate <=> (S)-3-Methyl-2-oxopentanoic acid + L-Glutamate (R02199, EC 2.6.1.42). Catalysed by branched-chain amino acid aminotransferase: SSUBM407_1115.

Threonine biosynthesis, aspartate => homoserine => threonine (module M00018, complete in this genome):
1. L-Aspartate <=> 4-Phospho-L-aspartate. ATP + L-Aspartate <=> ADP + 4-Phospho-L-aspartate (R00480, EC 2.7.2.4). Catalysed by aspartate kinase: SSUBM407_1684.
2. 4-Phospho-L-aspartate <=> L-Aspartate 4-semialdehyde. L-Aspartate 4-semialdehyde + Orthophosphate + NADP+ <=> 4-Phospho-L-aspartate + NADPH + H+ (R02291, EC 1.2.1.11). Catalysed by aspartate-semialdehyde dehydrogenase: asd (SSUBM407_1160).
3. L-Aspartate 4-semialdehyde <=> L-Homoserine. L-Homoserine + NAD+ <=> L-Aspartate 4-semialdehyde + NADH + H+ (R01773, EC 1.1.1.3). Catalysed by homoserine dehydrogenase: hom (SSUBM407_1086). Alternatively: L-Homoserine + NADP+ <=> L-Aspartate 4-semialdehyde + NADPH + H+ (R01775, EC 1.1.1.3). Catalysed by homoserine dehydrogenase: hom.
4. L-Homoserine <=> O-Phospho-L-homoserine. ATP + L-Homoserine <=> ADP + O-Phospho-L-homoserine (R01771, EC 2.7.1.39). Catalysed by homoserine kinase: thrB (SSUBM407_1085).
5. O-Phospho-L-homoserine <=> L-Threonine. O-Phospho-L-homoserine + H2O <=> L-Threonine + Orthophosphate (R01466, EC 4.2.3.1). Catalysed by threonine synthase: SSUBM407_0253.

dTDP-L-Rha biosynthesis, Glc-1P => dTDP-L-Rha (module M00793, complete in this genome):
1. D-Glucose 1-phosphate <=> dTDP-glucose. dTTP + D-Glucose 1-phosphate <=> Diphosphate + dTDP-glucose (R02328, EC 2.7.7.24). Catalysed by glucose-1-phosphate thymidylyltransferase: rmlA (SSUBM407_0656).
2. dTDP-glucose <=> dTDP-4-oxo-6-deoxy-D-glucose. dTDP-glucose <=> dTDP-4-oxo-6-deoxy-D-glucose + H2O (R06513, EC 4.2.1.46). Catalysed by dTDP-glucose 4,6-dehydratase: rmlB (SSUBM407_0659).
3. dTDP-4-oxo-6-deoxy-D-glucose <=> dTDP-4-dehydro-beta-L-rhamnose (R06514, EC 5.1.3.13). Catalysed by dTDP-4-dehydrorhamnose 3,5-epimerase: rmlC (SSUBM407_0657).
4. dTDP-4-dehydro-beta-L-rhamnose <=> dTDP-L-rhamnose. dTDP-L-rhamnose + NADP+ <=> dTDP-4-dehydro-beta-L-rhamnose + NADPH + H+ (R02777, EC 1.1.1.133). Catalysed by dTDP-4-dehydrorhamnose reductase: rmlD (SSUBM407_0660).

C10-C20 isoprenoid biosynthesis, bacteria (module M00364, complete in this genome):
1. Dimethylallyl diphosphate + Isopentenyl diphosphate <=> Geranyl diphosphate. Dimethylallyl diphosphate + Isopentenyl diphosphate <=> Diphosphate + Geranyl diphosphate (R01658, EC 2.5.1.1). Catalysed by geranylgeranyl diphosphate synthase, type II: fps (SSUBM407_1541).
2. Geranyl diphosphate + Isopentenyl diphosphate <=> trans,trans-Farnesyl diphosphate. Geranyl diphosphate + Isopentenyl diphosphate <=> Diphosphate + trans,trans-Farnesyl diphosphate (R02003, EC 2.5.1.10). Catalysed by geranylgeranyl diphosphate synthase, type II: fps.
3. trans,trans-Farnesyl diphosphate + Isopentenyl diphosphate <=> Geranylgeranyl diphosphate. trans,trans-Farnesyl diphosphate + Isopentenyl diphosphate <=> Diphosphate + Geranylgeranyl diphosphate (R02061, EC 2.5.1.29). Catalysed by geranylgeranyl diphosphate synthase, type II: fps.

Cysteine biosynthesis, serine => cysteine (module M00021, complete in this genome):
1. L-Serine <=> O-Acetyl-L-serine. L-Serine + Acetyl-CoA <=> O-Acetyl-L-serine + CoA (R00586, EC 2.3.1.30). Catalysed by serine O-acetyltransferase: cysE (SSUBM407_1791).
2. O-Acetyl-L-serine + Hydrogen sulfide <=> L-Cysteine. O-Acetyl-L-serine + Hydrogen sulfide <=> L-Cysteine + Acetate (R00897, EC 2.5.1.47). Catalysed by cysteine synthase: cysM (SSUBM407_0379).

Lysine biosynthesis, DAP aminotransferase pathway, aspartate => lysine (module M00527, partly present):
1. L-Aspartate <=> 4-Phospho-L-aspartate. Reaction R00480 (SSUBM407_1684), as in step 1 of module M00018.
2. 4-Phospho-L-aspartate <=> L-Aspartate 4-semialdehyde. Reaction R02291 (asd), as in step 2 of module M00018.
3. L-Aspartate 4-semialdehyde <=> (2S,4S)-4-Hydroxy-2,3,4,5-tetrahydrodipicolinate. L-Aspartate 4-semialdehyde + Pyruvate <=> (2S,4S)-4-Hydroxy-2,3,4,5-tetrahydrodipicolinate + H2O (R10147, EC 4.3.3.7). Catalysed by 4-hydroxy-tetrahydrodipicolinate synthase: dapA (SSUBM407_1159).
4. (2S,4S)-4-Hydroxy-2,3,4,5-tetrahydrodipicolinate <=> 2,3,4,5-Tetrahydrodipicolinate. 2,3,4,5-Tetrahydrodipicolinate + NAD+ + H2O <=> (2S,4S)-4-Hydroxy-2,3,4,5-tetrahydrodipicolinate + NADH + H+ (R04198, EC 1.17.1.8). Catalysed by 4-hydroxy-tetrahydrodipicolinate reductase: dapB (SSUBM407_1064). Alternatively: 2,3,4,5-Tetrahydrodipicolinate + NADP+ + H2O <=> (2S,4S)-4-Hydroxy-2,3,4,5-tetrahydrodipicolinate + NADPH + H+ (R04199, EC 1.17.1.8). Catalysed by 4-hydroxy-tetrahydrodipicolinate reductase: dapB.
5. 2,3,4,5-Tetrahydrodipicolinate <=> LL-2,6-Diaminoheptanedioate. Reaction R07613.
6. LL-2,6-Diaminoheptanedioate <=> meso-2,6-Diaminoheptanedioate. Reaction R02735.
7. meso-2,6-Diaminoheptanedioate <=> L-Lysine. meso-2,6-Diaminoheptanedioate <=> L-Lysine + CO2 (R00451, EC 4.1.1.20). Catalysed by diaminopimelate decarboxylase: SSUBM407_1593.

Shikimate pathway, phosphoenolpyruvate + erythrose-4P => chorismate (module M00022, partly present):
1. Phosphoenolpyruvate + D-Erythrose 4-phosphate <=> 2-Dehydro-3-deoxy-D-arabino-heptonate 7-phosphate. Phosphoenolpyruvate + D-Erythrose 4-phosphate + H2O <=> 2-Dehydro-3-deoxy-D-arabino-heptonate 7-phosphate + Orthophosphate (R01826, EC 2.5.1.54). Catalysed by 3-deoxy-7-phosphoheptulonate synthase: aroF2 (SSUBM407_0702), aroF1 (SSUBM407_0703).
2. 2-Dehydro-3-deoxy-D-arabino-heptonate 7-phosphate <=> 3-Dehydroquinate. 2-Dehydro-3-deoxy-D-arabino-heptonate 7-phosphate <=> 3-Dehydroquinate + Orthophosphate (R03083, EC 4.2.3.4). Catalysed by 3-dehydroquinate synthase: aroB (SSUBM407_0700).
3. 3-Dehydroquinate <=> 3-Dehydroshikimate. 3-Dehydroquinate <=> 3-Dehydroshikimate + H2O (R03084, EC 4.2.1.10). Catalysed by 3-dehydroquinate dehydratase I: aroD (SSUBM407_0689).
4. 3-Dehydroshikimate <=> Shikimate. Reaction R02413.
5. Shikimate <=> Shikimate 3-phosphate. ATP + Shikimate <=> ADP + Shikimate 3-phosphate (R02412, EC 2.7.1.71). Catalysed by shikimate kinase: aroK (SSUBM407_1263).
6. Shikimate 3-phosphate <=> 5-O-(1-Carboxyvinyl)-3-phosphoshikimate. Phosphoenolpyruvate + Shikimate 3-phosphate <=> Orthophosphate + 5-O-(1-Carboxyvinyl)-3-phosphoshikimate (R03460, EC 2.5.1.19). Catalysed by 3-phosphoshikimate 1-carboxyvinyltransferase: aroA (SSUBM407_1264).
7. 5-O-(1-Carboxyvinyl)-3-phosphoshikimate <=> Chorismate. 5-O-(1-Carboxyvinyl)-3-phosphoshikimate <=> Chorismate + Orthophosphate (R01714, EC 4.2.3.5). Catalysed by chorismate synthase: aroF (SSUBM407_0690).

C5 isoprenoid biosynthesis, mevalonate pathway (module M00095, partly present):
1. Acetyl-CoA <=> Acetoacetyl-CoA. 2 Acetyl-CoA <=> CoA + Acetoacetyl-CoA (R00238, EC 2.3.1.9). Catalysed by acetyl-CoA C-acetyltransferase: atoB (SSUBM407_1528).
2. Acetoacetyl-CoA + Acetyl-CoA <=> (S)-3-Hydroxy-3-methylglutaryl-CoA. (S)-3-Hydroxy-3-methylglutaryl-CoA + CoA <=> Acetyl-CoA + H2O + Acetoacetyl-CoA (R01978, EC 2.3.3.10). Catalysed by hydroxymethylglutaryl-CoA synthase: mvaS (SSUBM407_1529).
3. (S)-3-Hydroxy-3-methylglutaryl-CoA <=> (R)-Mevalonate. Reaction R02082.
4. (R)-Mevalonate <=> (R)-5-Phosphomevalonate. ATP + (R)-Mevalonate <=> ADP + (R)-5-Phosphomevalonate (R02245, EC 2.7.1.36). Catalysed by mevalonate kinase: mvaK1 (SSUBM407_0260).
5. (R)-5-Phosphomevalonate <=> (R)-5-Diphosphomevalonate. ATP + (R)-5-Phosphomevalonate <=> ADP + (R)-5-Diphosphomevalonate (R03245, EC 2.7.4.2). Catalysed by phosphomevalonate kinase: mvaK2 (SSUBM407_0262).
6. (R)-5-Diphosphomevalonate <=> Isopentenyl diphosphate. ATP + (R)-5-Diphosphomevalonate <=> ADP + Orthophosphate + Isopentenyl diphosphate + CO2 (R01121, EC 4.1.1.33). Catalysed by diphosphomevalonate decarboxylase: mvaD (SSUBM407_0261).
7. Isopentenyl diphosphate <=> Dimethylallyl diphosphate (R01123, EC 5.3.3.2). Catalysed by isopentenyl-diphosphate Delta-isomerase: fni (SSUBM407_0263).

Ornithine-ammonia cycle (module M00978, partly present):
1. Ammonia <=> L-Glutamine. ATP + L-Glutamate + Ammonia <=> ADP + Orthophosphate + L-Glutamine (R00253, EC 6.3.1.2). Catalysed by glutamine synthetase: glnA (SSUBM407_0152).
2. L-Glutamine <=> Carbamoyl phosphate. 2 ATP + L-Glutamine + HCO3- + H2O <=> 2 ADP + Orthophosphate + L-Glutamate + Carbamoyl phosphate (R00575, EC 6.3.5.5). Catalysed by carbamoyl-phosphate synthase large subunit: carB (SSUBM407_1095); carbamoyl-phosphate synthase small subunit: carA (SSUBM407_1096).
3. Carbamoyl phosphate <=> L-Citrulline. Carbamoyl phosphate + L-Ornithine <=> Orthophosphate + L-Citrulline (R01398, EC 2.1.3.3). Catalysed by ornithine carbamoyltransferase: arcB (SSUBM407_1240).
4. L-Citrulline <=> N-(L-Arginino)succinate. ATP + L-Citrulline + L-Aspartate <=> AMP + Diphosphate + N-(L-Arginino)succinate (R01954, EC 6.3.4.5). Catalysed by argininosuccinate synthase: argG (SSUBM407_1878).
5. N-(L-Arginino)succinate <=> L-Arginine. N-(L-Arginino)succinate <=> Fumarate + L-Arginine (R01086, EC 4.3.2.1). Catalysed by argininosuccinate lyase: argH (SSUBM407_1877).
6. L-Arginine <=> CO2 + Ammonia. Reaction R13308.

Leucine biosynthesis, 2-oxoisovalerate => 2-oxoisocaproate (module M00432, partly present):
1. 3-Methyl-2-oxobutanoic acid + Acetyl-CoA <=> alpha-Isopropylmalate. alpha-Isopropylmalate + CoA <=> Acetyl-CoA + 3-Methyl-2-oxobutanoic acid + H2O (R01213, EC 2.3.3.13). Catalysed by 2-isopropylmalate synthase: leuA (SSUBM407_1811).
2. alpha-Isopropylmalate <=> (2R,3S)-3-Isopropylmalate. alpha-Isopropylmalate <=> 2-Isopropylmaleate + H2O (R03968, EC 4.2.1.33). Catalysed by 3-isopropylmalate/(R)-2-methylmalate dehydratase small subunit: leuD (SSUBM407_1808). Then: (2R,3S)-3-Isopropylmalate <=> 2-Isopropylmaleate + H2O (R04001, EC 4.2.1.33). Catalysed by 3-isopropylmalate/(R)-2-methylmalate dehydratase small subunit: leuD.
3. (2R,3S)-3-Isopropylmalate => 4-Methyl-2-oxopentanoate. (2R,3S)-3-Isopropylmalate + NAD+ <=> (2S)-2-Isopropyl-3-oxosuccinate + NADH + H+ (R04426, EC 1.1.1.85). Catalysed by 3-isopropylmalate dehydrogenase: leuB (SSUBM407_1810). Then: 4-Methyl-2-oxopentanoate + CO2 <=> (2S)-2-Isopropyl-3-oxosuccinate (R01652). Non-enzymatic.

Phenylalanine biosynthesis, chorismate => phenylpyruvate => phenylalanine (module M00024, partly present):
1. Chorismate <=> Prephenate (R01715, EC 5.4.99.5). Catalysed by chorismate mutase: SSUBM407_1430.
2. Prephenate <=> Phenylpyruvate. Prephenate <=> Phenylpyruvate + H2O + CO2 (R01373, EC 4.2.1.51). Catalysed by prephenate dehydratase: pheA (SSUBM407_1262).
3. Phenylpyruvate <=> L-Phenylalanine. L-Phenylalanine + 2-Oxoglutarate <=> Phenylpyruvate + L-Glutamate (R00694, EC 2.6.1.9). Catalysed by histidinol-phosphate aminotransferase: hisC (SSUBM407_1070).

Trehalose biosynthesis, D-glucose-1P => trehalose (module M00565, partly present):
1. D-Glucose 1-phosphate <=> ADP-glucose. ATP + D-Glucose 1-phosphate <=> Diphosphate + ADP-glucose (R00948, EC 2.7.7.27). Catalysed by glucose-1-phosphate adenylyltransferase: glgC (SSUBM407_0908).
2. ADP-glucose <=> Amylose. ADP-glucose + Amylose <=> ADP + Amylose (R02421, EC 2.4.1.21). Catalysed by starch synthase: glgA (SSUBM407_0906).
3. Amylose <=> Starch (R02110, EC 2.4.1.18). Catalysed by 1,4-alpha-glucan branching enzyme: glgB (SSUBM407_0905).
4. Starch <=> Maltodextrin. Reaction R11261.
5. Maltodextrin <=> 1-alpha-D-[(1->4)-alpha-D-Glucosyl](n-1)-alpha-D-glucopyranoside. Reaction R01824.
6. 1-alpha-D-[(1->4)-alpha-D-Glucosyl](n-1)-alpha-D-glucopyranoside <=> alpha,alpha-Trehalose. Reaction R11256.

Further reactions:
- (S)-3-Hydroxy-3-methylglutaryl-CoA <=> (R)-Mevalonate. (R)-Mevalonate + CoA + 2 NAD+ <=> (S)-3-Hydroxy-3-methylglutaryl-CoA + 2 NADH + 2 H+ (R02081, EC 1.1.1.88). Catalysed by hydroxymethylglutaryl-CoA reductase: mvaA (SSUBM407_1530).
- 3-(Imidazol-4-yl)-2-oxopropyl phosphate <=> L-Histidinol phosphate. L-Histidinol phosphate + 2-Oxoglutarate <=> 3-(Imidazol-4-yl)-2-oxopropyl phosphate + L-Glutamate (R03243, EC 2.6.1.9). Catalysed by histidinol-phosphate aminotransferase: hisC.
- 2-Phosphoglycolate <=> Glycolate. 2-Phosphoglycolate + H2O <=> Glycolate + Orthophosphate (R01334, EC 3.1.3.18). Catalysed by phosphoglycolate phosphatase: SSUBM407_1400.
- Glycine <=> L-Serine. 5,10-Methylenetetrahydrofolate + Glycine + H2O <=> Tetrahydrofolate + L-Serine (R00945, EC 2.1.2.1). Catalysed by glycine hydroxymethyltransferase: glyA (SSUBM407_1041).
- Glycine <=> Ammonia. Glycine + Tetrahydrofolate + NAD+ <=> 5,10-Methylenetetrahydrofolate + Ammonia + CO2 + NADH + H+ (R01221, EC 1.4.1.27). Catalysed by dihydrolipoyl dehydrogenase: acoL (SSUBM407_1707).
- 5-Amino-6-(5'-phospho-D-ribitylamino)uracil <=> 5-Amino-6-(1-D-ribitylamino)uracil. 5-Amino-6-(5'-phospho-D-ribitylamino)uracil + H2O <=> 5-Amino-6-(1-D-ribitylamino)uracil + Orthophosphate (R07280, EC 3.1.3.104). Catalysed by 5-amino-6-(5-phospho-D-ribitylamino)uracil phosphatase: SSUBM407_1656.
- Riboflavin <=> FMN. ATP + Riboflavin <=> ADP + FMN (R00549, EC 2.7.1.26). Catalysed by riboflavin kinase / FMN adenylyltransferase: ribC (SSUBM407_0825).
- FMN <=> FAD. ATP + FMN <=> Diphosphate + FAD (R00161, EC 2.7.7.2). Catalysed by riboflavin kinase / FMN adenylyltransferase: ribC.
- 1,4-Dihydroxy-2-naphthoate + all-trans-Polyprenyl diphosphate <=> Demethylmenaquinol. all-trans-Polyprenyl diphosphate + 1,4-Dihydroxy-2-naphthoate <=> Demethylmenaquinol + Diphosphate + CO2 (R10757, EC 2.5.1.74). Catalysed by 1,4-dihydroxy-2-naphthoate polyprenyltransferase: SSUBM407_1632.
- D-Fructose 6-phosphate <=> D-Mannose 6-phosphate. D-Mannose 6-phosphate <=> D-Fructose 6-phosphate (R00772, EC 5.3.1.8). Catalysed by mannose-6-phosphate isomerase: pmi (SSUBM407_1497).
- L-Methionine <=> S-Adenosyl-L-methionine. Orthophosphate + Diphosphate + S-Adenosyl-L-methionine <=> ATP + L-Methionine + H2O (R00177, EC 2.5.1.6). Catalysed by S-adenosylmethionine synthetase: metK (SSUBM407_1511).
- Acetyl-CoA + Oxaloacetate <=> Citrate. Citrate + CoA <=> Acetyl-CoA + H2O + Oxaloacetate (R00351, EC 2.3.3.1, 2.3.3.5). Catalysed by citrate synthase: citZ (SSUBM407_0745).
- Citrate <=> cis-Aconitate. Citrate <=> cis-Aconitate + H2O (R01325, EC 4.2.1.3). Catalysed by aconitate hydratase: acnA (SSUBM407_0744).
- cis-Aconitate <=> Isocitrate. Isocitrate <=> cis-Aconitate + H2O (R01900, EC 4.2.1.3). Catalysed by aconitate hydratase: acnA.
- 2-Dehydropantoate <=> (R)-Pantoate. (R)-Pantoate + NADP+ <=> 2-Dehydropantoate + NADPH + H+ (R02472, EC 1.1.1.169). Catalysed by 2-dehydropantoate 2-reductase: SSUBM407_0632.
- L-Arogenate <=> L-Phenylalanine. L-Arogenate <=> L-Phenylalanine + H2O + CO2 (R00691, EC 4.2.1.51). Catalysed by prephenate dehydratase: pheA.
- L-Glutamate + L-Cysteine => gamma-L-Glutamyl-L-cysteine. ATP + L-Glutamate + L-Cysteine <=> ADP + Orthophosphate + gamma-L-Glutamyl-L-cysteine (R00894, EC 6.3.2.2). Catalysed by glutamate---cysteine ligase: gshA (SSUBM407_1829).
- trans,trans-Farnesyl diphosphate <=> di-trans,poly-cis-Undecaprenyl diphosphate. trans,trans-Farnesyl diphosphate + 8 Isopentenyl diphosphate <=> di-trans,poly-cis-Undecaprenyl diphosphate + 8 Diphosphate (R06447, EC 2.5.1.31). Catalysed by undecaprenyl diphosphate synthase: uppS (SSUBM407_1826).
- Acyl-carrier protein + Malonyl-CoA <=> Malonyl-[acyl-carrier protein]. Malonyl-CoA + Acyl-carrier protein <=> CoA + Malonyl-[acyl-carrier protein] (R01626, EC 2.3.1.39). Catalysed by [acyl-carrier-protein] S-malonyltransferase: fabD (SSUBM407_1677).
- Acetyl-CoA <=> Malonyl-CoA. ATP + Acetyl-CoA + HCO3- <=> ADP + Orthophosphate + Malonyl-CoA (R00742, EC 6.4.1.2). Catalysed by acetyl-CoA carboxylase, biotin carboxylase subunit: accC (SSUBM407_1672); acetyl-CoA carboxylase carboxyl transferase subunit alpha: accA (SSUBM407_1670); acetyl-CoA carboxylase carboxyl transferase subunit beta: accD (SSUBM407_1671); acetyl-CoA carboxylase biotin carboxyl carrier protein: fabE (SSUBM407_1674).
- cis-beta-D-Glucosyl-2-hydroxycinnamate <=> cis-2-Hydroxycinnamate. cis-beta-D-Glucosyl-2-hydroxycinnamate + H2O <=> cis-2-Hydroxycinnamate + D-Glucose (R04998, EC 3.2.1.21). Catalysed by beta-glucosidase: SSUBM407_1992, SSUBM407_1994.
- Malonyl-CoA <=> Dodecanoyl-[acyl-carrier protein]. Malonyl-CoA + Acetyl-CoA <=> Dodecanoyl-[acyl-carrier protein] (R11671). Catalysed by 3-oxoacyl-[acyl-carrier protein] reductase: SSUBM407_1477, fabG (SSUBM407_1676); [acyl-carrier-protein] S-malonyltransferase: fabD.
- Phosphoenolpyruvate + Glycerone <=> Pyruvate + Glycerone phosphate (R01012, EC 2.7.1.121). Catalysed by phosphoenolpyruvate---glycerone phosphotransferase subunit DhaK: SSUBM407_1819.
- Pyruvate <=> Phosphoenolpyruvate. ATP + Pyruvate <=> ADP + Phosphoenolpyruvate (R00200, EC 2.7.1.40). Catalysed by pyruvate kinase: pyk (SSUBM407_1319).
- Pyruvate <=> Acetyl-CoA. Pyruvate + CoA + NAD+ <=> Acetyl-CoA + CO2 + NADH + H+ (R00209, EC 1.2.1.104). Catalysed by pyruvate dehydrogenase E1 component subunit alpha: pdhA (SSUBM407_1710); pyruvate dehydrogenase E1 component subunit beta: pdhB (SSUBM407_1709); dihydrolipoyl dehydrogenase: acoL; pyruvate dehydrogenase E2 component (dihydrolipoyllysine-residue acetyltransferase): pdhC (SSUBM407_1708).
- L-Tyrosine <=> 3-(4-Hydroxyphenyl)pyruvate. L-Tyrosine + 2-Oxoglutarate <=> 3-(4-Hydroxyphenyl)pyruvate + L-Glutamate (R00734, EC 2.6.1.9). Catalysed by histidinol-phosphate aminotransferase: hisC.
- Dimethylallyl diphosphate <=> tRNA containing 6-isopentenyladenosine. Dimethylallyl diphosphate + tRNA adenine <=> Diphosphate + tRNA containing 6-isopentenyladenosine (R01122, EC 2.5.1.75). Catalysed by tRNA dimethylallyltransferase: miaA (SSUBM407_0641).
- Menaquinone <=> Menaquinol. Menaquinone + H+ + NADH <=> Menaquinol + NAD+ (R02964, EC 1.6.5.2). Catalysed by NAD(P)H dehydrogenase (quinone): SSUBM407_1510.
- Phylloquinol <=> Phylloquinone. Phylloquinone + NADH + H+ <=> Phylloquinol + NAD+ (R03816, EC 1.6.5.2). Catalysed by NAD(P)H dehydrogenase (quinone): SSUBM407_1510.
- (S)-2-Acetolactate <=> (R)-Acetoin. (S)-2-Acetolactate <=> (R)-Acetoin + CO2 (R02948, EC 4.1.1.5). Catalysed by acetolactate decarboxylase: aldB (SSUBM407_1389).
- L-Valine <=> 3-Methyl-2-oxobutanoic acid. L-Valine + Pyruvate <=> 3-Methyl-2-oxobutanoic acid + L-Alanine (R01215, EC 2.6.1.66). Catalysed by alanine-synthesizing transaminase: SSUBM407_0308.
- 2-Oxoglutarate <=> Succinyl-CoA. 2-Oxoglutarate + CoA + NAD+ <=> Succinyl-CoA + CO2 + NADH + H+ (R08549, EC 1.2.1.105). Catalysed by dihydrolipoyl dehydrogenase: acoL.
- L-Glutamate <=> L-Glutamyl 5-phosphate. ATP + L-Glutamate <=> ADP + L-Glutamyl 5-phosphate (R00239, EC 2.7.2.11). Catalysed by glutamate 5-kinase: proB (SSUBM407_1305).
- 3-Phospho-D-glycerate <=> 3-Phospho-D-glyceroyl phosphate. ATP + 3-Phospho-D-glycerate <=> ADP + 3-Phospho-D-glyceroyl phosphate (R01512, EC 2.7.2.3). Catalysed by phosphoglycerate kinase: pgk (SSUBM407_0149).
